One subsystem of 698954.3 (emmamglass/bacterialvaginosis_interactions), a genome-scale metabolic model of Gardnerella vaginalis 6420B: 9 reactions and 7 genes.
The model file names no subsystems; reactions are grouped by the subsystem or pathway that their identifiers have in BiGG, VMH, KEGG or MetaCyc, so a group may be only a fragment of its pathway.
The model names genes by KEGG entries, such as gva:HMPREF0424_0313. These are probably homologs, not this organism's own genes.

1. Atp:(R)-5-Diphosphomevalonate Carboxy-Lyase (Adding Atp; Isopentenyl-Diphosphate-Forming), EC 4.1.1.33
   5-diphosphomevalonate + ATP → Isopentenyldiphosphate + ADP + Phosphate + CO2  (cytosol)
   Genes: gva:HMPREF0424_0313

2. Isopentenylpyrophosphate Isomerase, EC 5.3.3.2
   Isopentenyldiphosphate ⇌ DMAPP  (cytosol)
   Genes: gva:HMPREF0424_0314 or piv:NCTC13079_01562

3. (2E,6E)-farnesyl diphosphate synthetase, EC 2.5.1.1
   Isopentenyldiphosphate + DMAPP → PPi + H+ + Geranyldiphosphate  (cytosol)
   Genes: gva:HMPREF0424_0690

4. (2E,6E)-farnesyl diphosphate synthase, EC 2.5.1.10
   Geranyldiphosphate + Isopentenyldiphosphate → Farnesyldiphosphate + PPi + H+  (cytosol)
   Genes: gva:HMPREF0424_0690

5. Trans,Trans-Farnesyl-Diphosphate:Isopentenyl-Diphosphate Farnesyltranstransferase, EC 2.5.1.29
   Isopentenyldiphosphate + Farnesyldiphosphate → Geranylgeranyl diphosphate + PPi + H+  (cytosol)
   Genes: gva:HMPREF0424_0690

6. Di-Trans,Poly-Cis-Decaprenyl-Diphosphate:Isopentenyl-Diphosphate, EC 2.5.1.31
   trans,trans,cis-Geranylgeranyl diphosphate + 7 Isopentenyldiphosphate → Bactoprenyl diphosphate + 7 PPi + 7 H+  (cytosol)
   Genes: gva:HMPREF0424_0451

7. Hydroxymethylglutaryl-Coa Reductase, EC 1.1.1.88
   Mevalonic acid + 2 NAD + CoA ⇌ HMG-CoA + 2 NADH + 2 H+  (cytosol)
   Genes: gva:HMPREF0424_0360

8. (E)-4-hydroxy-3-methylbut-2-en-1-yl diphosphate reductase, EC 1.17.1.2
   1-Hydroxy-2-methyl-2-butenyl 4-diphosphate + NADH + H+ → H2O + NAD + DMAPP  (cytosol)
   Genes: mtho:MOTHE_c13140

9. (E)-4-hydroxy-3-methylbut-2-en-1-yl diphosphate reductase, EC 1.17.1.2
   NADPH + H+ + 1-Hydroxy-2-methyl-2-butenyl 4-diphosphate → H2O + NADP + Isopentenyldiphosphate  (cytosol)
   Genes: mtho:MOTHE_c13140

Subsystem: Terpenoid backbone biosynthesis